Path2Models BMID000000142831: Novobiocin biosynthesis
Organism: Providencia stuartii (strain MRSN 2154)
2 reactions and 5 genes.
The model assigns no subsystems; reactions are grouped by the KEGG pathway of their KEGG reaction, so a group may be only a fragment of its pathway. Arrows are two-way because the pipeline did not curate directions.

- 2-oxoglutarate + L-tyrosine zwitterion ⇌ 3-(4-hydroxyphenyl)pyruvate + L-glutamate in the intracellular. L-tyrosine:2-oxoglutarate aminotransferase (EC 2.6.1.1, 2.6.1.5, 2.6.1.57, 2.6.1.9), encoded by S70_17215 or S70_01380 or S70_16330 or S70_07945.
- prephenate + NAD(+) ⇌ NADH(2-) + CO(2) + 3-(4-hydroxyphenyl)pyruvate in the intracellular. Prephenate:NAD+ oxidoreductase(decarboxylating) (EC 1.3.1.12, 1.3.1.43, 1.3.1.52), encoded by S70_05795.